Pathway: Phosphotransferase system (PTS) - Heyndrickxia coagulans 36D1
KEGG pathway bag02060
Organism: Heyndrickxia coagulans 36D1 (Prokaryotes > Bacteria > Bacilli > Heyndrickxia)
Derived from the reference map by orthology, which does not show that the pathway is active here.
Class: Environmental Information Processing > Membrane transport

Interactions and regulation (reference wiring, genes placed by orthology):
  Key: -> activation, -| inhibition, => induced expression, =| repressed expression, --- binding, -+- dissociation, ..> indirect effect, -/- lost interaction, ... state change.
  Bcoa_0242 [ptsI] -> Bcoa_0243 [ptsH] (phosphorylation)
  Bcoa_0243 [ptsH] -> Bcoa_1052 [crr] group (Bcoa_1052 [crr], Bcoa_1809 [crr], Bcoa_2358 [crr], Bcoa_1913 [crr]); the complex of Bcoa_1807 [malX] + Bcoa_1052 [crr] group; Bcoa_2118 [scrA]; Bcoa_1600 [bglF]; Bcoa_1052 [crr] group; the complex of Bcoa_1051 [treB] + Bcoa_1052 [crr] group; the complex of Bcoa_0690 [celB]/Bcoa_0783 [celB] + Bcoa_0692 [celA]/Bcoa_0786 [celA] + Bcoa_0693 [celC]/Bcoa_0785 [celC]; the complex of Bcoa_0642 [manZ]/Bcoa_1655 [manZ] + Bcoa_0643 [manY]/Bcoa_1654 [manY] + Bcoa_0644 [manX]/Bcoa_0645 [manX]; Bcoa_0842 [agaF]; the complex of Bcoa_0839 [agaB] + Bcoa_0842 [agaF] + Bcoa_0841 [agaD] + Bcoa_0840 [agaC]; the complex of Bcoa_0824 [gfrD] + Bcoa_0825 [gfrC] + Bcoa_1653 [gfrB] + Bcoa_0827 [gfrA]/Bcoa_1652 [gfrA]; Bcoa_1751 [gatC] (phosphorylation)
  Bcoa_1052 [crr] group is linked to D-Glucose 6-phosphate (relation type not given)
  The complex of Bcoa_0642 [manZ]/Bcoa_1655 [manZ] + Bcoa_0643 [manY]/Bcoa_1654 [manY] + Bcoa_0644 [manX]/Bcoa_0645 [manX] is linked to D-Mannose 6-phosphate (relation type not given)
  The complex of Bcoa_1807 [malX] + Bcoa_1052 [crr] group is linked to Maltose 6'-phosphate/D-Glucose 6-phosphate (relation type not given)
  The complex of Bcoa_0824 [gfrD] + Bcoa_0825 [gfrC] + Bcoa_1653 [gfrB] + Bcoa_0827 [gfrA]/Bcoa_1652 [gfrA] is linked to Fructoselysine 6-phosphate/Glucoselysine-6-phosphate (relation type not given)
  Bcoa_1600 [bglF] is linked to Arbutin 6-phosphate/Salicin 6-phosphate (relation type not given)
  Bcoa_2118 [scrA] is linked to Sucrose 6-phosphate (relation type not given)
  Bcoa_1052 [crr] group is linked to Arbutin 6-phosphate/Salicin 6-phosphate/6-Phospho-beta-D-glucosyl-(1,4)-D-glucose (relation type not given)
  The complex of Bcoa_0839 [agaB] + Bcoa_0842 [agaF] + Bcoa_0841 [agaD] + Bcoa_0840 [agaC] is linked to D-Galactosamine 6-phosphate (relation type not given)
  Bcoa_0842 [agaF] is linked to N-Acetyl-D-galactosamine 6-phosphate (relation type not given)
  Bcoa_1052 [crr] group is linked to N-Acetylmuramic acid 6-phosphate (relation type not given)
  The complex of Bcoa_1051 [treB] + Bcoa_1052 [crr] group is linked to alpha,alpha'-Trehalose 6-phosphate (relation type not given)
  Bcoa_1751 [gatC] is linked to D-Galactose 6-phosphate (relation type not given)
  The complex of Bcoa_0690 [celB]/Bcoa_0783 [celB] + Bcoa_0692 [celA]/Bcoa_0786 [celA] + Bcoa_0693 [celC]/Bcoa_0785 [celC] is linked to N,N'-Diacetylchitobiose 6'-phosphate/6-Phospho-beta-D-glucosyl-(1,4)-D-glucose (relation type not given)
  Bcoa_0243 [ptsH] -> Bcoa_1921 [fruA] (phosphorylation)
  D-Glucose is linked to Bcoa_1052 [crr] group (relation type not given)
  D-Mannose is linked to the complex of Bcoa_0642 [manZ]/Bcoa_1655 [manZ] + Bcoa_0643 [manY]/Bcoa_1654 [manY] + Bcoa_0644 [manX]/Bcoa_0645 [manX] (relation type not given)
  Bcoa_2878 [fruK] is linked to beta-D-Fructose 1,6-bisphosphate (relation type not given)
  Maltose/D-Glucose is linked to the complex of Bcoa_1807 [malX] + Bcoa_1052 [crr] group (relation type not given)
  Fructoselysine/Glucoselysine is linked to the complex of Bcoa_0824 [gfrD] + Bcoa_0825 [gfrC] + Bcoa_1653 [gfrB] + Bcoa_0827 [gfrA]/Bcoa_1652 [gfrA] (relation type not given)
  Sucrose is linked to Bcoa_2118 [scrA] (relation type not given)
  Arbutin/Salicin is linked to Bcoa_1600 [bglF] (relation type not given)
  Arbutin/Salicin/Cellobiose is linked to Bcoa_1052 [crr] group (relation type not given)
  N-Acetyl-D-galactosamine is linked to Bcoa_0842 [agaF] (relation type not given)
  D-Galactosamine is linked to the complex of Bcoa_0839 [agaB] + Bcoa_0842 [agaF] + Bcoa_0841 [agaD] + Bcoa_0840 [agaC] (relation type not given)
  alpha,alpha-Trehalose is linked to the complex of Bcoa_1051 [treB] + Bcoa_1052 [crr] group (relation type not given)
  N-Acetylmuramate is linked to Bcoa_1052 [crr] group (relation type not given)
  D-Galactose is linked to Bcoa_1751 [gatC] (relation type not given)
  Cellobiose/Chitobiose is linked to the complex of Bcoa_0690 [celB]/Bcoa_0783 [celB] + Bcoa_0692 [celA]/Bcoa_0786 [celA] + Bcoa_0693 [celC]/Bcoa_0785 [celC] (relation type not given)

Genes:
  Bcoa_0242: phosphoenolpyruvate-protein phosphotransferase [K08483; EC 2.7.3.9]
  Bcoa_0243: Phosphotransferase system, phosphocarrier protein HPr [K02784]
  Bcoa_1052: PTS system, glucose subfamily, IIA subunit [K02777; EC 2.7.1.-]
  Bcoa_1809: PTS system, glucose subfamily, IIA subunit [K02777; EC 2.7.1.-]
  Bcoa_2358: PTS system, glucose subfamily, IIA subunit [K02777; EC 2.7.1.-]
  Bcoa_1913: sugar-specific permease EIIA 1 domain-containing protein [K02777; EC 2.7.1.-]
  Bcoa_1807: PTS system, glucose-like IIB subunint [K02791; EC 2.7.1.199, 2.7.1.208]
  Bcoa_2118: phosphotransferase system EIIC [K02810; EC 2.7.1.211]
  Bcoa_1600: PTS system, beta-glucoside-specific IIABC subunit [K02757; EC 2.7.1.-]
  Bcoa_1051: PTS system, trehalose-specific IIBC subunit [K02819; EC 2.7.1.201]
  Bcoa_0693: phosphotransferase system PTS lactose/cellobiose-specific IIA subunit [K02759; EC 2.7.1.196, 2.7.1.205]
  Bcoa_0785: phosphotransferase system PTS lactose/cellobiose-specific IIA subunit [K02759; EC 2.7.1.196, 2.7.1.205]
  Bcoa_0692: phosphotransferase system lactose/cellobiose-specific IIB subunit [K02760; EC 2.7.1.196, 2.7.1.205]
  Bcoa_0786: phosphotransferase system lactose/cellobiose-specific IIB subunit [K02760; EC 2.7.1.196, 2.7.1.205]
  Bcoa_0690: PTS system, lactose/cellobiose family IIC subunit [K02761]
  Bcoa_0783: PTS system, cellobiose-specific IIC subunit [K02761]
  Bcoa_0644: PTS system, mannose/fructose/sorbose family, IIA subunit [K02794; EC 2.7.1.191]
  Bcoa_0645: PTS system, mannose/fructose/sorbose family, IIB subunit [K02794; EC 2.7.1.191]
  Bcoa_0643: phosphotransferase system PTS sorbose-specific IIC subunit [K02795]
  Bcoa_1654: phosphotransferase system PTS sorbose-specific IIC subunit [K02795]
  Bcoa_0642: PTS system, mannose/fructose/sorbose family, IID subunit [K02796]
  Bcoa_1655: PTS system mannose/fructose/sorbose family IID component [K02796]
  Bcoa_0827: PTS system fructose subfamily IIA component [K19506; EC 2.7.1.-]
  Bcoa_1652: PTS system fructose subfamily IIA component [K19506; EC 2.7.1.-]
  Bcoa_1653: PTS system sorbose subfamily IIB component [K19507; EC 2.7.1.-]
  Bcoa_0825: phosphotransferase system PTS sorbose-specific IIC subunit [K19508]
  Bcoa_0824: PTS system mannose/fructose/sorbose family IID component [K19509]
  Bcoa_0842: PTS system fructose subfamily IIA component [K02744; EC 2.7.1.-]
  Bcoa_0839: PTS system, mannose/fructose/sorbose family, IIB subunit [K10984; EC 2.7.1.-]
  Bcoa_0840: phosphotransferase system PTS sorbose-specific IIC subunit [K10985]
  Bcoa_0841: PTS system mannose/fructose/sorbose family IID component [K10986]
  Bcoa_1751: PTS system Galactitol-specific IIC component [K20114]
  Bcoa_1921: PTS system, fructose subfamily, IIC subunit [K02770; EC 2.7.1.202]
  Bcoa_2878: 1-phosphofructokinase [K00882; EC 2.7.1.56]
